Cardiolipin Biosynthesis CL(i-12:0/i-17:0/i-20:0/a-13:0) (SMP0052930, PW053838)

Organism: Homo sapiens
Category: Disease

Reactions and transport:
1. NADH + Dihydroxyacetone phosphate + Hydrogen Ion => NAD + Glycerol 3-phosphate; catalysed by Glycerol-3-phosphate dehydrogenase [NAD(+)], cytoplasmic (GPD1)
2. Isododecanoyl-CoA + Glycerol 3-phosphate => Coenzyme A + LPA(i-12:0/0:0); catalysed by Glycerol-3-phosphate acyltransferase 1, mitochondrial (GPAM)
3. LPA(i-12:0/0:0) + Isoheptadecanoyl-CoA => Coenzyme A + PA(i-12:0/i-17:0); catalysed by 1-acyl-sn-glycerol-3-phosphate acyltransferase epsilon (AGPAT5)
4. Cytidine triphosphate + PA(i-12:0/i-17:0) => CDP-DG(i-12:0/i-17:0) + Pyrophosphate; catalysed by Phosphatidate cytidylyltransferase 2 (CDS2); EC 2.7.7.41
5. CDP-DG(i-12:0/i-17:0) + Glycerol 3-phosphate => Cytidine monophosphate + PGP(i-12:0/i-17:0); catalysed by CDP-diacylglycerol--glycerol-3-phosphate 3-phosphatidyltransferase, mitochondrial (PGS1); EC 2.7.8.5
6. PGP(i-12:0/i-17:0) + Water => PG(i-12:0/i-17:0) + Phosphate; catalysed by Phosphatidylglycerophosphatase and protein-tyrosine phosphatase 1 (PTPMT1)
7. CDP-DG(i-20:0/a-13:0) + PG(i-12:0/i-17:0) => Cytidine monophosphate + CL(i-12:0/i-17:0/i-20:0/a-13:0); catalysed by Cardiolipin synthase (CRLS1)

Linked pathways:
Glycolysis via Dihydroxyacetone phosphate

Proteins:
Phosphatidate cytidylyltransferase 2 (CDS2, O95674); Cardiolipin synthase (CRLS1, Q9UJA2); CDP-diacylglycerol--glycerol-3-phosphate 3-phosphatidyltransferase, mitochondrial (PGS1, Q32NB8); Glycerol-3-phosphate acyltransferase 1, mitochondrial (GPAM, Q9HCL2); Glycerol-3-phosphate dehydrogenase [NAD(+)], cytoplasmic (GPD1, P21695); Phosphatidylglycerophosphatase and protein-tyrosine phosphatase 1 (PTPMT1, Q8WUK0); 1-acyl-sn-glycerol-3-phosphate acyltransferase epsilon (AGPAT5, Q9NUQ2)

Metabolites:
CDP-DG(i-12:0/i-17:0); CDP-DG(i-20:0/a-13:0); CL(i-12:0/i-17:0/i-20:0/a-13:0); Coenzyme A; Cytidine monophosphate; Cytidine triphosphate; Dihydroxyacetone phosphate; Glycerol 3-phosphate; Hydrogen Ion; Isododecanoyl-CoA; Isoheptadecanoyl-CoA; LPA(i-12:0/0:0); NAD; NADH; PA(i-12:0/i-17:0); PG(i-12:0/i-17:0); PGP(i-12:0/i-17:0); Phosphate; Pyrophosphate; Water

Description:
Cardiolipin (CL) is an important component of the inner mitochondrial membrane where it constitutes about 20% of the total lipid composition. It is essential for the optimal function of numerous enzymes that are involved in mitochondrial energy metabolism. (Wikipedia) Cardiolipin biosynthesis occurs mainly in the mitochondria, but there also exists an alternative synthesis route for CDP-diacylglycerol that takes place in the endoplasmic reticulum. This second route may supplement this pathway. All membrane-localized enzymes are coloured dark green in the image. First, dihydroxyacetone phosphate (or glycerone phosphate) from glycolysis is used by the cytosolic enzyme glycerol-3-phosphate dehydrogenase [NAD(+)] to synthesize sn-glycerol 3-phosphate. Second, the mitochondrial outer membrane enzyme glycerol-3-phosphate acyltransferase esterifies an acyl-group to the sn-1 position of sn-glycerol 3-phosphate to form 1-acyl-sn-glycerol 3-phosphate (lysophosphatidic acid or LPA). Third, the enzyme 1-acyl-sn-glycerol-3-phosphate acyltransferase converts LPA into phosphatidic acid (PA or 1,2-diacyl-sn-glycerol 3-phosphate) by esterifying an acyl-group to the sn-2 position of the glycerol backbone. PA is then transferred to the inner mitochondrial membrane to continue cardiolipin synthesis. Fourth, magnesium-dependent phosphatidate cytidylyltransferase catalyzes the conversion of PA into CDP-diacylglycerol. Fifth, CDP-diacylglycerol--glycerol-3-phosphate 3-phosphatidyltransferase synthesizes phosphatidylglycerophosphate (PGP). Sixth, phosphatidylglycerophosphatase and protein-tyrosine phosphatase dephosphorylates PGP to form phosphatidylglycerol (PG). Last, cardiolipin synthase catalyzes the synthesis of cardiolipin by transferring a phosphatidyl group from a second CDP-diacylglycerol to PG. It requires a divalent metal cation cofactor. Newly synthesized cardiolipins undergo remodeling, a process carried out by the enzyme tafazzin. A mutated tafazzin gene disrupts this post-synthetic remodeling and causes Barth syndrome (BTHS), an X-linked human disease (PMID: 16973164). BTHS patients seem to lack acyl specificity and consequently, many potential cardiolipin species can exist (PMID: 16226238).

References:
PMID 16678169, PMID 21173190, PMID 22409430, PMID 18238778, PMID 16460752, PMID 24549054, PMID 7772607, PMID 14702039, PMID 17974005